Purine synthesis in Blautia nov ERR1204065
Subsystem of AGORA2 Blautia nov ERR1204065, a genome-scale metabolic model of Blautia nov ERR1204065, version 2.01. It holds 11 reactions and 10 genes.

reaction | equation | compartment | EC | gene rule | PMID
ADSL1r: adenylsuccinate lyase | N6-(1,2-Dicarboxyethyl)-AMP <-> AMP + Fumarate | cytosol | 4.3.2.2 | ERR1204065.contigs.RAST.CDS.2127 | -
ADSL2r: adenylosuccinate lyase | (S)-2-[5-Amino-1-(5-phospho-D-ribosyl)imidazole-4-carboxamido]succinate <-> 5-Amino-1-(5-Phospho-D-ribosyl)imidazole-4-carboxamide + Fumarate | cytosol | 4.3.2.2 | ERR1204065.contigs.RAST.CDS.2127 | -
AICART: Phosphoribosylaminoimidazolecarboxamide Formyltransferase | 10-Formyltetrahydrofolate + 5-Amino-1-(5-Phospho-D-ribosyl)imidazole-4-carboxamide <-> 5-Formamido-1-(5-phospho-D-ribosyl)imidazole-4-carboxamide + 5,6,7,8-Tetrahydrofolate | cytosol | 2.1.2.3 | ERR1204065.contigs.RAST.CDS.828 and ERR1204065.contigs.RAST.CDS.828 | -
IMPC: IMP Cyclohydrolase | H2O + IMP <-> 5-Formamido-1-(5-phospho-D-ribosyl)imidazole-4-carboxamide | cytosol | 2.1.2.3, 3.5.4.10 | ERR1204065.contigs.RAST.CDS.828 and ERR1204065.contigs.RAST.CDS.828 | -
GLUPRT: Glutamine Phosphoribosyldiphosphate Amidotransferase | L-glutamine + H2O + 5-Phospho-alpha-D-ribose 1-diphosphate -> L-glutamate + Diphosphate + 5-Phospho-beta-D-ribosylamine | cytosol | 2.4.2.14 | ERR1204065.contigs.RAST.CDS.3356 or ERR1204065.contigs.RAST.CDS.1108 | -
PRAGS: phosphoribosylglycinamide synthetase | ATP + Glycine + 5-Phospho-beta-D-ribosylamine -> ADP + N1-(5-Phospho-D-ribosyl)glycinamide + H+ + phosphate | cytosol | 6.3.4.13 | ERR1204065.contigs.RAST.CDS.3510 | -
GARFTi: phosphoribosylglycinamide formyltransferase, irreversible | 10-Formyltetrahydrofolate + N1-(5-Phospho-D-ribosyl)glycinamide -> N2-Formyl-N1-(5-phospho-D-ribosyl)glycinamide + H+ + 5,6,7,8-Tetrahydrofolate | cytosol | 2.1.2.2 | ERR1204065.contigs.RAST.CDS.3509 | -
PRFGS: Phosphoribosylformylglycinamidine Synthase | ATP + N2-Formyl-N1-(5-phospho-D-ribosyl)glycinamide + L-glutamine + H2O -> ADP + 2-(Formamido)-N1-(5-phospho-D-ribosyl)acetamidine + L-glutamate + H+ + phosphate | cytosol | 6.3.5.3 | ERR1204065.contigs.RAST.CDS.2253 and unknown gene and ERR1204065.contigs.RAST.CDS.2253 | -
PRAIS: phosphoribosylaminoimidazole synthase | ATP + 2-(Formamido)-N1-(5-phospho-D-ribosyl)acetamidine -> ADP + 5-amino-1-(5-phospho-D-ribosyl)imidazole + 2 H+ + phosphate | cytosol | 6.3.3.1 | ERR1204065.contigs.RAST.CDS.3508 | -
AIRC4: Phosphoribosylaminoimidazole carboxylase | 5-amino-1-(5-phospho-D-ribosyl)imidazole + ATP + Bicarbonate -> 5-amino-1-(5-phospho-D-ribosyl)imidazole-4-carboxylate + ADP + H+ + phosphate | cytosol | 4.1.1.21 | unknown gene and ERR1204065.contigs.RAST.CDS.3507 | -
PRASCSi: phosphoribosylaminoimidazolesuccinocarboxamide synthase | 5-amino-1-(5-phospho-D-ribosyl)imidazole-4-carboxylate + L-aspartate + ATP -> (S)-2-[5-Amino-1-(5-phospho-D-ribosyl)imidazole-4-carboxamido]succinate + ADP + H+ + phosphate | cytosol | 6.3.2.6 | ERR1204065.contigs.RAST.CDS.2704 | -

Genes: ERR1204065.contigs.RAST.CDS.2127, ERR1204065.contigs.RAST.CDS.828, ERR1204065.contigs.RAST.CDS.3507, ERR1204065.contigs.RAST.CDS.3509, ERR1204065.contigs.RAST.CDS.3356, ERR1204065.contigs.RAST.CDS.1108, ERR1204065.contigs.RAST.CDS.3510, ERR1204065.contigs.RAST.CDS.3508, ERR1204065.contigs.RAST.CDS.2704, ERR1204065.contigs.RAST.CDS.2253